One subsystem of 76123.5 (emmamglass/ProbioticsAndWomensHealth), a genome-scale metabolic model of Hoylesella enoeca: 20 reactions and 19 genes.
The model file names no subsystems; reactions are grouped by the subsystem or pathway that their identifiers have in BiGG, VMH, KEGG or MetaCyc, so a group may be only a fragment of its pathway.
Gene identifiers with a prefix, such as peo:AS203_09220, appear to be sequence matches in KEGG and can belong to other species.

reaction | equation | compartment | EC | gene rule | PMID
5'-methylthioadenosine nucleosidase | 5-Methylthioadenosine + H2O ⇌ 5-Methylthio-D-ribose + Adenine | cytosol | 3.2.2.16, 3.2.2.9 | peo:AS203_09220 | -
S-Adenosyl-L-homocysteine homocysteinylribohydrolase | H2O + S-Adenosyl-homocysteine ⇌ S-Ribosylhomocysteine + Adenine | cytosol | 3.2.2.9 | peo:AS203_09220 | -
S-(5-deoxy-D-ribos-5-yl)-L-homocysteine homocysteine-lyase[(4S)-4,5-dihydroxypentan-2,3-dione-forming] | S-Ribosylhomocysteine → N-(3-Oxododecanoyl)homoserine lactone + Homocysteine | cytosol | 4.4.1.21 | peo:AS203_09225 | -
5-Methyltetrahydrofolate:L-homocysteine S-methyltransferase | 5-Methyltetrahydrofolate + Homocysteine ⇌ L-Methionine + Tetrahydrofolate | cytosol | 2.1.1.13 | daa:AKL17_2636 | -
2-keto-4-methylthiobutyrate transamination | 4-methylthio 2-oxobutyrate + L-Glutamate ⇌ L-Methionine + 2-Oxoglutarate | cytosol | 2.6.1.5, 2.6.1.57 | mdv:C5Q96_00430 | -
L-Cysteate:2-oxoglutarate aminotransferase | L-Cysteate + 2-Oxoglutarate ⇌ 3-Sulfopyruvate + L-Glutamate | cytosol | 2.6.1.1 | peo:AS203_04045 | -
3-Sulfino-L-Alanine:2-Oxoglutarate Aminotransferase | 3-Sulfinoalanine + 2-Oxoglutarate ⇌ 3-Sulfinopyruvate + L-Glutamate | cytosol | 2.6.1.1 | peo:AS203_04045 | -
CGT | Mercaptopyruvate + L-Glutamate ⇌ L-Cysteine + 2-Oxoglutarate | cytosol | 2.6.1.1, 2.6.1.3 | peo:AS203_04045 | -
L-Cysteine Hydrogen-Sulfide-Lyase (Deaminating; Pyruvate-Forming) | H2O + L-Cysteine → NH3 + Pyruvate + H+ + H2S | cytosol | 4.1.99.1, 4.4.1.1, 4.4.1.28 | mvu:Metvu_0638 or peo:AS203_08995 | -
L-Cystine L-Cysteine-Lyase (Deaminating) | L-Cystine + H2O ⇌ Thiocysteine + NH3 + Pyruvate | cytosol | 4.4.1.1, 4.4.1.8 | peo:AS203_08995 | -
Cysteine Synthase | H2S + O-Acetyl-L-serine → Acetate + L-Cysteine | cytosol | 2.5.1.47, 2.5.1.65 | pfla:Pflav_073950 | -
O-Acetyl-L-Homoserine:Hydrogen Sulfide S-(3-Amino-3-Carboxypropyl)Transferase | O-Acetyl-L-homoserine + H2S → Homocysteine + Acetate | cytosol | 2.5.1.49, 4.2.99.10 | peo:AS203_01370 | -
(R)-2-hydroxyacid:NAD+ oxidoreductase | (2R)-3-Sulfolactate + NAD ⇌ NADH + H+ + 3-Sulfopyruvate | cytosol | 1.1.1.272, 1.1.1.337 | peo:AS203_10025 | -
Methionine Adenosyltransferase | H2O + ATP + L-Methionine → Phosphate + PPi + S-Adenosyl-L-methionine + H+ | cytosol | 2.5.1.6 | peo:AS203_05555 or peo:AS203_12145 | -
DNA (cytosine-5-)-methyltransferase | S-Adenosyl-L-methionine + DNA cytosine ⇌ S-Adenosyl-homocysteine + DNA 5-methylcytosine + H+ | cytosol | 2.1.1.37 | hpp:HPP12_0048 or peo:AS203_08180 or ank:AnaeK_3948 or echg:FY206_05140 | -
L-Methionine methanethiol-lyase (deaminating) | H2O + L-Methionine → 2-Oxobutyrate + MTTL + NH3 | cytosol | 4.4.1.11 | cbi:CLJ_B0032 | -
L-methionine:oxidized-thioredoxin S-oxidoreductase | H2O + L-Methionine + trdox ⇌ L-Methionine S-oxide + trdrd | cytosol | 1.8.4.13, 1.8.4.14 | peo:AS203_03675 | -
Homoserine O-Succinyltransferase | Succinyl-CoA + L-Homoserine → O-Succinyl-L-homoserine + CoA | cytosol | 2.3.1.46 | peo:AS203_08870 | -
Acetyl-CoA:L-homoserine O-acetyltransferase | Acetyl-CoA + L-Homoserine → CoA + O-Acetyl-L-homoserine | cytosol | 2.3.1.31 | peo:AS203_08870 | -
Beta-cystathionase | (2R)-2-azaniumyl-4-{[(2R)-2-azaniumyl-2-carboxylatoethyl]sulfanyl}butanoate + H2O → NH3 + Pyruvate + Homocysteine | cytosol | 4.4.1.8 | peo:AS203_08995 | -

Subsystem: Cysteine and methionine metabolism